C_difficile_630 (cumbof/muODE): streptomycin biosynthesis
Organism: an organism or community that the file does not name
5 reactions and 3 genes.

- Glucose-1-phosphate ⇌ D-glucose-6-phosphate in the cytosol. alpha-D-Glucose 1-phosphate 1,6-phosphomutase (EC 5.4.2.2), encoded by NC_009089_1_1624 or NC_009089_1_2876. KEGG R08639; MetaNetX MNXR102548.
- Ribose 1-phosphate ⇌ ribose-5-phosphate in the cytosol. D-Ribose 1,5-phosphomutase (EC 5.4.2.7), encoded by NC_009089_1_1255 or NC_009089_1_1624 or NC_009089_1_2876. MetaNetX MNXR106810.
- alpha-D-Hexose 1-phosphate ⇌ alpha-D-Hexose 6-phosphate in the cytosol. alpha-D-Hexose 1-phosphate 1,6-phosphomutase (EC 5.4.2.2), encoded by NC_009089_1_1624 or NC_009089_1_2876. KEGG R03319; MetaNetX MNXR108091.
- Glucose-1-phosphate ⇌ beta-D-Glucose 6-phosphate in the cytosol. alpha-D-glucose 1,6-phosphomutase (EC 5.4.2.2), encoded by NC_009089_1_1624 or NC_009089_1_2876.
- Ribose 1-phosphate ⇌ alpha-D-Ribose 5-phosphate in the cytosol. D-Ribose 1,5-phosphomutase (EC 5.4.2.7), encoded by NC_009089_1_1255 or NC_009089_1_1624 or NC_009089_1_2876.